EMBL GEMs Ochrobactrum anthropi ATCC 49188: Histidine metabolism
Organism: Ochrobactrum anthropi ATCC 49188
17 reactions and 17 genes.
The model file names no subsystems; reactions are grouped by the subsystem or pathway that their identifiers have in BiGG, VMH, KEGG or MetaCyc, so a group may be only a fragment of its pathway.

1. Allantoate amidinohydrolase  reversible (ALLTAHr), EC 3.5.3.4
   Allantoate + H2O <-> (-)-Ureidoglycolate + Urea  (cytosol)

2. Phosphoribosylpyrophosphate synthetase (PRPPS), EC 2.7.6.1
   ATP + Alpha-D-Ribose 5-phosphate <-> AMP + H+ + 5-Phospho-alpha-D-ribose 1-diphosphate  (cytosol)
   Genes: WP_012091666.1

3. ATP phosphoribosyltransferase (ATPPRT), EC 2.4.2.17
   ATP + 5-Phospho-alpha-D-ribose 1-diphosphate -> Diphosphate + 1-(5-Phosphoribosyl)-ATP  (cytosol)
   Genes: WP_011982740.1

4. Phosphoribosyl-ATP pyrophosphatase (PRATPP), EC 3.6.1.31
   H2O + 1-(5-Phosphoribosyl)-ATP -> H+ + Diphosphate + 1-(5-Phosphoribosyl)-AMP  (cytosol)
   Genes: WP_012091056.1 or WP_012092052.1

5. Phosphoribosyl-AMP cyclohydrolase (PRAMPC), EC 3.5.4.19
   H2O + 1-(5-Phosphoribosyl)-AMP -> 1-(5-Phosphoribosyl)-5-[(5-phosphoribosylamino)methylideneamino]imidazole-4-carboxamide  (cytosol)
   Genes: WP_012092052.1

6. 1-(5-phosphoribosyl)-5-[(5-phosphoribosylamino)methylideneamino)imidazole-4-carboxamide isomerase (PRMICI), EC 5.3.1.16
   1-(5-Phosphoribosyl)-5-[(5-phosphoribosylamino)methylideneamino]imidazole-4-carboxamide <-> 5-[(5-phospho-1-deoxyribulos-1-ylamino)methylideneamino]-1-(5-phosphoribosyl)imidazole-4-carboxamide  (cytosol)
   Genes: WP_012091058.1

7. Imidazole-glycerol-3-phosphate synthase (IG3PS), EC 4.1.3.-
   L-Glutamine + 5-[(5-phospho-1-deoxyribulos-1-ylamino)methylideneamino]-1-(5-phosphoribosyl)imidazole-4-carboxamide -> 5-Amino-1-(5-Phospho-D-ribosyl)imidazole-4-carboxamide + D-erythro-1-(Imidazol-4-yl)glycerol 3-phosphate + L-Glutamate + H+  (cytosol)
   Genes: WP_012091057.1 and hisH

8. Imidazoleglycerol-phosphate dehydratase (IGPDH), EC 4.2.1.19
   D-erythro-1-(Imidazol-4-yl)glycerol 3-phosphate -> H2O + 3-(Imidazol-4-yl)-2-oxopropyl phosphate  (cytosol)
   Genes: WP_012091061.1

9. Histidinol-phosphate transaminase (HSTPT), EC 2.6.1.9
   L-Glutamate + 3-(Imidazol-4-yl)-2-oxopropyl phosphate -> 2-Oxoglutarate + L-Histidinol phosphate  (cytosol)
   Genes: WP_012092425.1

10. Histidinol-phosphatase (HISTP), EC 3.1.3.15
   H2O + L-Histidinol phosphate -> L-Histidinol + Phosphate  (cytosol)
   Genes: WP_012093200.1

11. Histidinol dehydrogenase (HISTD), EC 1.1.1.23
   H2O + L-Histidinol + 2 NAD+ -> 3 H+ + L-Histidine + 2 NADH  (cytosol)
   Genes: hisD or WP_012092976.1

12. Histidase r (HISDr), EC 4.3.1.3
   L-Histidine -> Ammonium + Urocanate  (cytosol)
   Genes: WP_012091500.1

13. Urocanase (URCN), EC 4.2.1.49
   H2O + Urocanate -> 4-Imidazolone-5-propanoate  (cytosol)
   Genes: WP_012091498.1

14. Imidazolonepropionase (IZPN), EC 3.5.2.7
   H2O + 4-Imidazolone-5-propanoate -> H+ + N-Formimidoyl-L-glutamate  (cytosol)
   Genes: WP_012091501.1

15. Formimidoylglutamase (FGLU), EC 3.5.3.8
   H+ + H2O + N-Formimidoyl-L-glutamate -> L-Glutamate + Formamide  (cytosol)

16. FORGLUIH, EC 3.5.3.13
   2 H+ + H2O + N-Formimidoyl-L-glutamate -> Ammonia + N-Formyl-L-glutamate  (cytosol)
   Genes: WP_012091502.1

17. N-Formyl-L-glutamate amidohydrolase (NFORGLUAH), EC 3.5.1.68
   H2O + N-Formyl-L-glutamate -> Formate + L-Glutamate + 2 H+  (cytosol)
   Genes: WP_012091499.1

Genes: WP_011982740.1, WP_012091502.1, WP_012091500.1, hisD, WP_012092976.1, WP_012093200.1, WP_012092425.1, WP_012091057.1, hisH, WP_012091061.1, WP_012091501.1, WP_012091499.1, WP_012092052.1, WP_012091056.1, WP_012091058.1, WP_012091666.1, WP_012091498.1